Vitamin B6 metabolism - Corynebacterium glutamicum ATCC 13032 (Kyowa Hakko)
KEGG pathway cgl00750
Organism: Corynebacterium glutamicum ATCC 13032 (Kyowa Hakko) (Prokaryotes > Bacteria > Actinomycetota > Corynebacterium)
Projected from a reference pathway through KEGG orthologs, so not all of it need apply to this organism.
Class: Metabolism > Metabolism of cofactors and vitamins

Reactions:
- 2-Oxo-3-hydroxy-4-phosphobutanoate <=> O-Phospho-4-hydroxy-L-threonine. O-Phospho-4-hydroxy-L-threonine + 2-Oxoglutarate <=> 2-Oxo-3-hydroxy-4-phosphobutanoate + L-Glutamate (R05085, EC 2.6.1.52). Catalysed by phosphoserine aminotransferase: Cgl0828.
- D-Ribose 5-phosphate + D-Glyceraldehyde 3-phosphate + L-Glutamine => Pyridoxal phosphate. D-Ribose 5-phosphate + D-Glyceraldehyde 3-phosphate + L-Glutamine <=> Pyridoxal phosphate + L-Glutamate + 3 H2O + Orthophosphate (R10089, EC 4.3.3.6). Catalysed by pyridoxal 5'-phosphate synthase pdxS subunit: Cgl0788; pyridoxal 5'-phosphate synthase pdxT subunit: Cgl0789.
- O-Phospho-4-hydroxy-L-threonine => 4-Hydroxy-L-threonine. O-Phospho-4-hydroxy-L-threonine + H2O <=> 4-Hydroxy-L-threonine + Orthophosphate (R05086, EC 4.2.3.1). Catalysed by threonine synthase: Cgl2220.
- Pyridoxal => Pyridoxal phosphate. ATP + Pyridoxal <=> ADP + Pyridoxal phosphate (R00174, EC 2.7.1.35). Catalysed by pyridoxine kinase: Cgl0913, Cgl3072, Cgl3079.
- Pyridoxine => Pyridoxine phosphate. ATP + Pyridoxine <=> ADP + Pyridoxine phosphate (R01909, EC 2.7.1.35). Catalysed by pyridoxine kinase: Cgl0913, Cgl3072, Cgl3079.
- Pyridoxamine => Pyridoxamine phosphate. ATP + Pyridoxamine <=> ADP + Pyridoxamine phosphate (R02493, EC 2.7.1.35). Catalysed by pyridoxine kinase: Cgl0913, Cgl3072, Cgl3079.

Modules complete in this genome:
- Pyridoxal phosphate biosynthesis, R5P + glyceraldehyde-3P + glutamine => pyridoxal-P (M00916)
